ST32116_grampos_2022gapclosed (jeremymchacon/comets_protocols): Polyprenyl Metabolism
Organism: an organism or community that the file does not name
5 reactions and 2 genes.
The model file names no subsystems; reactions are grouped by the subsystem or pathway that their identifiers have in BiGG, VMH, KEGG or MetaCyc, so a group may be only a fragment of its pathway.

1. DCPDPS
   Farnesyl diphosphate + 7 Isopentenyl diphosphate => 7 Diphosphate + (E,E,E,E,E,E,E,Z,Z) Decaprenyl diphosphate  (cytosol)

2. UDPDPS2
   Isopentenyl diphosphate + (E,E,E,E,E,E,E,Z,Z) Decaprenyl diphosphate => Diphosphate + Undecaprenyl diphosphate  (cytosol)
   Genes: ST2774272291

3. Decaprenyl synthase, EC 2.5.1.91
   Farnesyl diphosphate + 7 Isopentenyl diphosphate => 7 Diphosphate + All trans Decaprenyl diphosphate  (cytosol)

4. Undecaprenyl-diphosphate synthase
   Isopentenyl diphosphate + All trans Decaprenyl diphosphate => Diphosphate + Undecaprenyl diphosphate  (cytosol)
   Genes: ST2774272291

5. 2C-methyl-D-erythritol 2,4 cyclodiphosphate dehydratase
   2-C-methyl-D-erythritol 2,4-cyclodiphosphate + H+ => 1-hydroxy-2-methyl-2-(E)-butenyl 4-diphosphate + H2O  (cytosol)
   Genes: ST2774274980

Genes: ST2774274980, ST2774272291